Lysine biosynthesis in Rickettsia typhi str. TH1527
Subsystem of Path2Models BMID000000140488, a genome-scale metabolic model of Rickettsia typhi str. TH1527. It holds 11 reactions and 10 genes.
The model assigns no subsystems; reactions are grouped by the KEGG pathway of their KEGG reaction, so a group may be only a fragment of its pathway. Arrows are two-way because the pipeline did not curate directions.

1. ATP:L-aspartate 4-phosphotransferase, EC 2.7.2.4
   ATP + L-aspartate(1-) <=> 4-phosphonato-L-aspartic acid(2-) + ADP  (intracellular)
   Genes: RTTH1527_03550

2. L-Aspartate-4-semialdehyde:NADP+ oxidoreductase (phosphorylating), EC 1.2.1.11
   H(+) + 4-phosphonato-L-aspartic acid(2-) + NADPH <=> L-aspartate 4-semialdehyde + NADP(+) + phosphate  (intracellular)
   Genes: RTTH1527_01490

3. L-aspartate-4-semialdehyde hydro-lyase [adding pyruvate and cyclizing; (2S,4S)-4-hydroxy-2,3,4,5-tetrahydrodipicolinate-forming], EC 4.3.3.-, 4.3.3.7
   pyruvate + L-aspartate 4-semialdehyde <=> H(+) + H2O + (4S)-4-hydroxy-2,3,4,5-tetrahydro-(2S)-dipicolinate  (intracellular)
   Genes: RTTH1527_02045

4. 2,3,4,5-Tetrahydrodipicolinate:NADP+ oxidoreductase, EC 1.3.1.26
   H(+) + NADPH + (S)-2,3-dihydrodipicolinate <=> (S)-2,3,4,5-tetrahydrodipicolinate(2-) + NADP(+)  (intracellular)
   Genes: RTTH1527_00670

5. 2,3,4,5-Tetrahydrodipicolinate:NAD+ oxidoreductase, EC 1.3.1.26
   H(+) + NADH(2-) + (S)-2,3-dihydrodipicolinate <=> (S)-2,3,4,5-tetrahydrodipicolinate(2-) + NAD(+)  (intracellular)
   Genes: RTTH1527_00670

6. Succinyl-CoA:2,3,4,5-tetrahydropyridine-2,6-dicarboxylate N-succinyltransferase, EC 2.3.1.117
   H2O + (S)-2,3,4,5-tetrahydrodipicolinate(2-) + succinyl-CoA(5-) <=> CoA + L-2-succinylamino-6-oxoheptanedioate(3-)  (intracellular)
   Genes: RTTH1527_00900

7. UDP-N-acetylmuramoyl-L-alanyl-D-glutamyl-meso-2,6-diaminoheptanedioate:D-alanyl-D-alanine ligase(ADP-forming), EC 6.3.2.10, 6.3.2.15
   H(+) + UDP-N-acetylmuramoyl-L-alanyl-D-glutamyl-6-carboxy-L-lysyl-D-alanyl-D-alanine + ADP + phosphate <=> UDP-N-acetylmuramoyl-L-alanyl-D-gamma-glutamyl-meso-2,6-diaminoheptanedioate(4-) + ATP + D-alanyl-D-alanine  (intracellular)
   Genes: RTTH1527_02815

8. UDP-N-acetylmuramoyl-L-alanyl-D-glutamate:(L)-meso-2,6-diaminoheptanedioate gamma-ligase (ADP-forming), EC 6.3.2.13
   H(+) + UDP-N-acetylmuramoyl-L-alanyl-D-gamma-glutamyl-meso-2,6-diaminoheptanedioate(4-) + ADP + phosphate <=> ATP + meso-2,6-diaminopimelic acid dizwitterion + UDP-N-acetylmuramoyl-L-alanyl-D-glutamate(4-)  (intracellular)
   Genes: RTTH1527_02820

9. LL-2,6-Diaminoheptanedioate 2-epimerase, EC 5.1.1.7
   (2S,6S)-2,6-diaminopimelic acid dizwitterion <=> meso-2,6-diaminopimelic acid dizwitterion  (intracellular)
   Genes: RTTH1527_01975

10. N-Succinyl-LL-2,6-diaminoheptanedioate amidohydrolase, EC 3.5.1.18
   succinate(2-) + (2S,6S)-2,6-diaminopimelic acid dizwitterion <=> N-(3-carboxylatopropionyl)-LL-2,6-diaminopimelate(2-) + H2O  (intracellular)
   Genes: RTTH1527_04145

11. 2-Hydroxybutane-1,2,4-tricarboxylate hydro-lyase, EC 4.2.1.114, 4.2.1.36, 4.2.1.79
   H2O + but-1-ene-1,2,4-tricarboxylate <=> (2R)-homocitrate  (intracellular)
   Genes: RTTH1527_03780

Genes: RTTH1527_03550, RTTH1527_01490, RTTH1527_02815, RTTH1527_02045, RTTH1527_00670, RTTH1527_00900, RTTH1527_04145, RTTH1527_01975, RTTH1527_02820, RTTH1527_03780